# Sesquiterpenoid and triterpenoid biosynthesis - Burkholderia cenocepacia DDS 22E-1
KEGG pathway bcen00909
Organism: Burkholderia cenocepacia DDS 22E-1 (Prokaryotes > Bacteria > Betaproteobacteria > Burkholderia)
The steps and any description are KEGG's general ones. This genome's genes are matched to them by orthology.
Class: Metabolism > Metabolism of terpenoids and polyketides

Reactions
trans,trans-Farnesyl diphosphate => Presqualene diphosphate. 2 trans,trans-Farnesyl diphosphate <=> Diphosphate + Presqualene diphosphate (R00702, EC 2.5.1.21). Catalysed by farnesyl-diphosphate farnesyltransferase: DM39_3608.
Presqualene diphosphate => Squalene. Presqualene diphosphate + NADPH + H+ <=> Diphosphate + Squalene + NADP+ (R02872, EC 2.5.1.21). Catalysed by farnesyl-diphosphate farnesyltransferase: DM39_3608.
Squalene <=> Diploptene (R07322, EC 5.4.99.17). Catalysed by squalene-hopene/tetraprenyl-beta-curcumene cyclase: shc (DM39_5013), shc (DM39_6527).
Squalene => Diplopterol. Squalene + H2O <=> Diplopterol (R07323, EC 4.2.1.129). Catalysed by squalene-hopene/tetraprenyl-beta-curcumene cyclase: shc.
